Cardiolipin Biosynthesis CL(i-13:0/a-25:0/a-15:0/i-21:0) (SMP0056611, PW057529)

Organism: Homo sapiens
Category: Disease

Description:
Cardiolipin (CL) is an important component of the inner mitochondrial membrane where it constitutes about 20% of the total lipid composition. It is essential for the optimal function of numerous enzymes that are involved in mitochondrial energy metabolism. (Wikipedia) Cardiolipin biosynthesis occurs mainly in the mitochondria, but there also exists an alternative synthesis route for CDP-diacylglycerol that takes place in the endoplasmic reticulum. This second route may supplement this pathway. All membrane-localized enzymes are coloured dark green in the image. First, dihydroxyacetone phosphate (or glycerone phosphate) from glycolysis is used by the cytosolic enzyme glycerol-3-phosphate dehydrogenase [NAD(+)] to synthesize sn-glycerol 3-phosphate. Second, the mitochondrial outer membrane enzyme glycerol-3-phosphate acyltransferase esterifies an acyl-group to the sn-1 position of sn-glycerol 3-phosphate to form 1-acyl-sn-glycerol 3-phosphate (lysophosphatidic acid or LPA). Third, the enzyme 1-acyl-sn-glycerol-3-phosphate acyltransferase converts LPA into phosphatidic acid (PA or 1,2-diacyl-sn-glycerol 3-phosphate) by esterifying an acyl-group to the sn-2 position of the glycerol backbone. PA is then transferred to the inner mitochondrial membrane to continue cardiolipin synthesis. Fourth, magnesium-dependent phosphatidate cytidylyltransferase catalyzes the conversion of PA into CDP-diacylglycerol. Fifth, CDP-diacylglycerol--glycerol-3-phosphate 3-phosphatidyltransferase synthesizes phosphatidylglycerophosphate (PGP). Sixth, phosphatidylglycerophosphatase and protein-tyrosine phosphatase dephosphorylates PGP to form phosphatidylglycerol (PG). Last, cardiolipin synthase catalyzes the synthesis of cardiolipin by transferring a phosphatidyl group from a second CDP-diacylglycerol to PG. It requires a divalent metal cation cofactor. Newly synthesized cardiolipins undergo remodeling, a process carried out by the enzyme tafazzin. A mutated tafazzin gene disrupts this post-synthetic remodeling and causes Barth syndrome (BTHS), an X-linked human disease (PMID: 16973164). BTHS patients seem to lack acyl specificity and consequently, many potential cardiolipin species can exist (PMID: 16226238).

Steps:
1. NADH + Dihydroxyacetone phosphate + Hydrogen Ion => NAD + Glycerol 3-phosphate; catalyst: Glycerol-3-phosphate dehydrogenase [NAD(+)], cytoplasmic (GPD1)
2. Isotridecanoyl-CoA + Glycerol 3-phosphate => Coenzyme A + LPA(i-13:0/0:0); catalyst: Glycerol-3-phosphate acyltransferase 1, mitochondrial (GPAM)
3. LPA(i-13:0/0:0) + Anteisopentacosanoyl-CoA => Coenzyme A + PA(i-13:0/a-25:0); catalyst: 1-acyl-sn-glycerol-3-phosphate acyltransferase epsilon (AGPAT5)
4. Cytidine triphosphate + PA(i-13:0/a-25:0) => CDP-DG(i-13:0/a-25:0) + Pyrophosphate; catalyst: Phosphatidate cytidylyltransferase 2 (CDS2); EC 2.7.7.41
5. CDP-DG(i-13:0/a-25:0) + Glycerol 3-phosphate => Cytidine monophosphate + PGP(i-13:0/a-25:0); catalyst: CDP-diacylglycerol--glycerol-3-phosphate 3-phosphatidyltransferase, mitochondrial (PGS1); EC 2.7.8.5
6. Water + PGP(i-13:0/a-25:0) => PG(i-13:0/a-25:0) + Phosphate; catalyst: Phosphatidylglycerophosphatase and protein-tyrosine phosphatase 1 (PTPMT1)
7. CDP-DG(a-15:0/i-21:0) + PG(i-13:0/a-25:0) => Cytidine monophosphate + CL(i-13:0/a-25:0/a-15:0/i-21:0); catalyst: Cardiolipin synthase (CRLS1)

Linked pathways:
Glycolysis via Dihydroxyacetone phosphate

Proteins:
Phosphatidate cytidylyltransferase 2 (CDS2, O95674); Cardiolipin synthase (CRLS1, Q9UJA2); CDP-diacylglycerol--glycerol-3-phosphate 3-phosphatidyltransferase, mitochondrial (PGS1, Q32NB8); Glycerol-3-phosphate acyltransferase 1, mitochondrial (GPAM, Q9HCL2); Glycerol-3-phosphate dehydrogenase [NAD(+)], cytoplasmic (GPD1, P21695); Phosphatidylglycerophosphatase and protein-tyrosine phosphatase 1 (PTPMT1, Q8WUK0); 1-acyl-sn-glycerol-3-phosphate acyltransferase epsilon (AGPAT5, Q9NUQ2)

Metabolites:
Anteisopentacosanoyl-CoA; CDP-DG(a-15:0/i-21:0); CDP-DG(i-13:0/a-25:0); CL(i-13:0/a-25:0/a-15:0/i-21:0); Coenzyme A; Cytidine monophosphate; Cytidine triphosphate; Dihydroxyacetone phosphate; Glycerol 3-phosphate; Hydrogen Ion; Isotridecanoyl-CoA; LPA(i-13:0/0:0); NAD; NADH; PA(i-13:0/a-25:0); PG(i-13:0/a-25:0); PGP(i-13:0/a-25:0); Phosphate; Pyrophosphate; Water

References:
PMID 16678169, PMID 21173190, PMID 22409430, PMID 18238778, PMID 16460752, PMID 24549054, PMID 7772607, PMID 14702039, PMID 17974005